Pathway: D-Amino acid metabolism - Novosphingobium sp. EMRT-2
KEGG pathway nor00470
Organism: Novosphingobium sp. EMRT-2 (Prokaryotes > Bacteria > Alphaproteobacteria > Novosphingobium)
Derived from the reference map by orthology, which does not show that the pathway is active here.
Class: Metabolism > Metabolism of other amino acids

[Reactions]
2,5-Dioxopentanoate => 2-Oxoglutarate. 2,5-Dioxopentanoate + NADP+ + H2O <=> 2-Oxoglutarate + NADPH + H+ (R00264, EC 1.2.1.26). Catalysed by 2,5-dioxopentanoate dehydrogenase: FA702_20175.
D-Arginine => 5-Guanidino-2-oxopentanoate. D-Arginine + Acceptor + H2O <=> 5-Guanidino-2-oxopentanoate + Ammonia + Reduced acceptor (R11018, EC 1.4.99.6). Catalysed by D-arginine dehydrogenase: FA702_07030.
L-Arginine <=> D-Arginine (R00567, EC 5.1.1.10). Catalysed by amino-acid racemase: alr (FA702_18950).
L-Alanine <=> D-Alanine (R00401, EC 5.1.1.1). Catalysed by alanine racemase: FA702_02015.
D-Alanine => D-Alanyl-D-alanine. ATP + 2 D-Alanine <=> ADP + Orthophosphate + D-Alanyl-D-alanine (R01150, EC 6.3.2.4). Catalysed by D-alanine-D-alanine ligase: FA702_15115.
L-Aspartate <=> D-Aspartate (R00491, EC 5.1.1.13). Catalysed by aspartate racemase: FA702_02565.
L-Glutamine <=> D-Glutamine (R00579, EC 5.1.1.10). Catalysed by amino-acid racemase: alr.
D-Glutamine => D-Glutamate. D-Glutamine + H2O <=> D-Glutamate + Ammonia (R01579, EC 3.5.1.2). Catalysed by glutaminase: FA702_00595; phosphoribosylformylglycinamidine synthase subunit PurQ / glutaminase: purQ (FA702_17535).
D-Glutamate => UDP-N-acetylmuramoyl-L-alanyl-D-glutamate. ATP + UDP-N-acetylmuramoyl-L-alanine + D-Glutamate <=> ADP + Orthophosphate + UDP-N-acetylmuramoyl-L-alanyl-D-glutamate (R02783, EC 6.3.2.9). Catalysed by UDP-N-acetylmuramoylalanine--D-glutamate ligase: murD (FA702_15090).
D-Glutamate => N-Acetyl-D-glutamate. D-Glutamate + Acetyl-CoA <=> N-Acetyl-D-glutamate + CoA (R13096, EC 2.3.1.-). Catalysed by D-glutamate N-acetyltransferase: FA702_18825, FA702_16435.
N-Acetyl-D-glutamate <=> N-Acetyl-L-glutamate (R13097, EC 5.1.1.25). Catalysed by L-Ala-D/L-Glu epimerase / N-acetyl-D-glutamate racemase: FA702_16440, FA702_18840.
L-Glutamate <=> D-Glutamate (R00260, EC 5.1.1.3). Catalysed by glutamate racemase: FA702_16750.
L-Serine <=> D-Serine (R00589, EC 5.1.1.10). Catalysed by amino-acid racemase: alr.
L-Ornithine <=> D-Ornithine (R00672, EC 5.1.1.10). Catalysed by amino-acid racemase: alr.
L-Cysteine <=> D-Cysteine (R00903, EC 5.1.1.10). Catalysed by amino-acid racemase: alr.
LL-2,6-Diaminoheptanedioate <=> meso-2,6-Diaminoheptanedioate (R02735, EC 5.1.1.7). Catalysed by diaminopimelate epimerase: FA702_00320.
meso-2,6-Diaminoheptanedioate => L-Lysine. meso-2,6-Diaminoheptanedioate <=> L-Lysine + CO2 (R00451, EC 4.1.1.20). Catalysed by diaminopimelate decarboxylase: FA702_05365, lysA (FA702_14435).
L-Lysine <=> D-Lysine (R00460, EC 5.1.1.10). Catalysed by amino-acid racemase: alr.
